2,5-xylenol and 3,5-xylenol degradation in an organism or community that the file does not name
Subsystem of L_lactis_NZ9000 (DriesClose/Validation-PaRMMoSaHN), a genome-scale metabolic model of an organism or community that the file does not name. It holds 3 reactions and 4 genes.

- NAD + 2-phenylethanol <-> H+ + NADH + alpha-Tolualdehyde in the cytosol. Phenylethylalcohol:NAD+ oxidoreductase (EC 1.1.1.1), encoded by KDHFCO_04990 or KDHFCO_12640.
- D-Citramalate <-> H2O + Citraconate in the cytosol. (R)-2-Methylmalate hydro-lyase (EC 4.2.1.35), encoded by KDHFCO_06705 and KDHFCO_06715.
- NAD + Tyrosol <-> H+ + NADH + 4-Hydroxyphenylacetaldehyde in the cytosol. 4-Hydroxyphenylethanol:NAD+ oxidoreductase (EC 1.1.1.1), encoded by KDHFCO_04990 or KDHFCO_12640.

Genes: KDHFCO_04990, KDHFCO_12640, KDHFCO_06705, KDHFCO_06715